One subsystem of AGORA2 Helicobacter pylori Hp A 17, a genome-scale metabolic model of Helicobacter pylori Hp A 17, version 2.01: 3 reactions and 3 genes.
Reactions are grouped by the subsystem they have in other AGORA2 strains.

1. CMP-N-acetylneuraminate:alpha-N-acetylneuraminyl-2,3-beta-D-galactoside alpha-2,8-N-acetylneuraminyltransferase
   CMP-N-acetyl-beta-neuraminate(2-) + alpha-N-acetylneuraminosyl-(2->3)-beta-D-galactosyl-(1->4)-beta-D-glucosylceramide(1-) <=> CMP + GD3 + H+  (cytoplasm)
   Genes: AYS14_RS04820

2. CMP-N-acetylneuraminate:alpha-N-acetylneuraminyl-2,3-beta-D-galactoside alpha-2,8-N-acetylneuraminyltransferase
   alpha-N-Acetylneuraminyl-2,3-beta-D-galactosyl-R + CMP-N-acetyl-beta-neuraminate(2-) <=> alpha-N-Acetylneuraminyl-2,8-alpha-N-acetylneuraminyl-2,3-beta-D- galactosyl-R + CMP + H+  (cytoplasm)
   Genes: AYS14_RS04820

3. UDP-alpha-D-galactose:D-galactosyl-(1->4)-beta-D-glucosyl-R 3-beta-galactosyltransferase
   D-Galactosyl-1,4-beta-D-glucosyl-R + UDP-D-galactose(2-) <=> D-Galactosyl-1,3-beta-D-galactosyl-1,4-beta-D-glucosyl-R + H+ + UDP  (cytoplasm)
   Genes: AYS14_RS04505 or WP_001142266.1

Subsystem: N-glycan degradation